4-aminobutanoate degradation III in an organism or community that the file does not name
Subsystem of TRUNC_100 (petemeng/metagenomics-best-practices), a genome-scale metabolic model of an organism or community that the file does not name. It holds 4 reactions and 1 gene.

reaction | equation | compartment | EC | gene rule | PMID
rxn00508_c0: Succinate-semialdehyde:NAD+ oxidoreductase | H2O + NAD + 4-Oxobutanoate => 2 H+ + NADH + Succinate | cytosol | 1.2.1.24 | TRUNC_100__k141_48685_4 | -
rxn00509_c0: Succinate-semialdehyde:NADP+ oxidoreductase | H2O + NADP + 4-Oxobutanoate => 2 H+ + NADPH + Succinate | cytosol | 1.2.1.79 | TRUNC_100__k141_48685_4 | -
rxn38971_c0: 4-hydroxybutanoate:NADP+ oxidoreductase | H+ + NADPH + 4-Oxobutanoate => NADP + 4-Hydroxybutanoate | cytosol | 1.2.1.16 | TRUNC_100__k141_48685_4 | -
rxn38972_c0: 4-Hydroxybutanoate:NAD+ oxidoreductase | H+ + NADH + 4-Oxobutanoate <=> NAD + 4-Hydroxybutanoate | cytosol | 1.2.1.16 | TRUNC_100__k141_48685_4 | -